# De Novo Triacylglycerol Biosynthesis TG(24:0/22:5(4Z,7Z,10Z,13Z,16Z)/18:3(9Z,12Z,15Z)) (SMP0170323)

Organism: Rattus norvegicus
Category: Metabolite Pathway / Metabolic
Propagated by homology from SMP0020507

## Description
A triglyceride (TG, triacylglycerol, TAG, or triacylglyceride) is an ester derived from glycerol and three fatty acids. Triglycerides are the main constituents of body fat in humans and other animals, as well as vegetable fat. They are also present in the blood to enable the bidirectional transference of adipose fat and blood glucose from the liver, and are a major component of human skin oils. (Wikipedia) De novo biosynthesis of triglycerides is also known as the phosphatidic acid pathway, and it is mainly associated with the liver and adipose tissue. All membrane-localized enzymes are coloured dark green in the image. First, dihydroxyacetone phosphate (or glycerone phosphate) from glycolysis is used by the cytosolic enzyme glycerol-3-phosphate dehydrogenase [NAD(+)] to synthesize sn-glycerol 3-phosphate. Second, the mitochondrial outer membrane enzyme glycerol-3-phosphate acyltransferase esterifies an acyl-group to the sn-1 position of sn-glycerol 3-phosphate to form 1-acyl-sn-glycerol 3-phosphate (lysophosphatidic acid or LPA). The next three steps are localized to the endoplasmic reticulum membrane. The enzyme 1-acyl-sn-glycerol-3-phosphate acyltransferase converts LPA into phosphatidic acid (1,2-diacyl-sn-glycerol 3-phosphate) by esterifying an acyl-group to the sn-2 position of the glycerol backbone. Next, magnesium-dependent phosphatidate phosphatase catalyzes the conversion of phosphatidic acid into diacylglycerol. Last, the enzyme diacylglycerol O-acyltransferase synthesizes triacylglycerol from diacylglycerol and a fatty acyl-CoA.

## Reactions among these elements
1. Dihydroxyacetone phosphate + NADH => Glycerol 3-phosphate + NAD; catalysed by Glycerol-3-phosphate dehydrogenase [NAD(+)], cytoplasmic
2. Tetracosanoyl-CoA   + Glycerol 3-phosphate => Coenzyme A + LysoPA(24:0/0:0); catalysed by Glycerol-3-phosphate acyltransferase (Gpat2)
3. LysoPA(24:0/0:0) + Osbondoyl-CoA => Coenzyme A + PA(24:0/22:5(4Z,7Z,10Z,13Z,16Z)); catalysed by 1-Acyl-sn-glycerol-3-phosphate acyltransferase
4. PA(24:0/22:5(4Z,7Z,10Z,13Z,16Z)) + Water => DG(24:0/22:5(4Z,7Z,10Z,13Z,16Z)/0:0) + Phosphate; catalysed by Phosphatidate phosphatase
5. DG(24:0/22:5(4Z,7Z,10Z,13Z,16Z)/0:0) + α-Linolenoyl-CoA => TG(24:0/22:5(4Z,7Z,10Z,13Z,16Z)/18:3(9Z,12Z,15Z)) + Coenzyme A; catalysed by Diacylglycerol O-acyltransferase

## Proteins
Glycerol-3-phosphate dehydrogenase [NAD(+)], cytoplasmic (Gpd1, Q5I0F4)

## Metabolites
Coenzyme A; DG(24:0/22:5(4Z,7Z,10Z,13Z,16Z)/0:0); Dihydroxyacetone phosphate; Glycerol 3-phosphate; Hydrogen Ion; LysoPA(24:0/0:0); NAD; NADH; Osbondoyl-CoA; PA(24:0/22:5(4Z,7Z,10Z,13Z,16Z)); Phosphate; Tetracosanoyl-CoA  ; TG(24:0/22:5(4Z,7Z,10Z,13Z,16Z)/18:3(9Z,12Z,15Z)); Water; α-Linolenoyl-CoA

## References
PMID 15057822, PMID 22673903